Exopolysaccharide biosynthesis - Shewanella sp. WE21
KEGG pathway shew00543
Organism: Shewanella sp. WE21 (Prokaryotes > Bacteria > other Gammaproteobacteria > Shewanella)
Derived from the reference map by orthology, which does not show that the pathway is active here.
Class: Metabolism > Glycan biosynthesis and metabolism

Genes:
- CKQ84_15655: undecaprenyl-phosphate alpha-N-acetylglucosaminyl 1-phosphate transferase [K02851; EC 2.7.8.33, 2.7.8.35]
- CKQ84_15660: undecaprenyl-phosphate alpha-N-acetylglucosaminyl 1-phosphate transferase [K02851; EC 2.7.8.33, 2.7.8.35]
- cysE (CKQ84_20830): serine O-acetyltransferase [K00640; EC 2.3.1.30]
